One subsystem of AGORA2 Escherichia coli 2733950, a genome-scale metabolic model of Escherichia coli 2733950, version 2.01: 586 reactions and 110 genes.

1. Demand for ATP, Cytosolic
   ATP + H2O → ADP + H+ + phosphate  (cytosol)

2. DNA replication
   → DNA replication  (cytosol)
   Genes: (EC2733950_RS13775 or WP_001400690.1) and EC2733950_RS22395 and EC2733950_RS08935 and unknown genes and EC2733950_RS07965 and unknown genes and (WP_000072067.1 or EC2733950_RS21810) and EC2733950_RS23125 and (EC2733950_RS17915 or EC2733950_RS23750 or WP_001428195.1) and (EC2733950_RS18690 or WP_000918827.1) and unknown gene and EC2733950_RS04220 and EC2733950_RS05095 and (WP_000059111.1 or EC2733950_RS21825) and EC2733950_RS14645 and EC2733950_RS18500 and EC2733950_RS02860 and EC2733950_RS18445 and EC2733950_RS21820 and unknown genes

3. Protein biosynthesis
   → Protein biosynthesis  (cytosol)
   Genes: EC2733950_RS24650 and unknown gene and EC2733950_RS02020 and EC2733950_RS16060 and EC2733950_RS24640 and unknown gene and EC2733950_RS21415 and EC2733950_RS19785 and EC2733950_RS15725 and EC2733950_RS00840 and EC2733950_RS06870 and EC2733950_RS00710 and EC2733950_RS00790 and EC2733950_RS23340 and EC2733950_RS00805 and EC2733950_RS00820 and unknown gene and (EC2733950_RS24130 or EC2733950_RS17135) and EC2733950_RS00740 and (EC2733950_RS00815 or EC2733950_RS03330) and EC2733950_RS00750 and EC2733950_RS19235 and EC2733950_RS15710 and EC2733950_RS00800 and EC2733950_RS06670 and EC2733950_RS02035 and EC2733950_RS07915 and EC2733950_RS00825 and EC2733950_RS00715 and (EC2733950_RS00875 or WP_000004473.1) and EC2733950_RS00760 and EC2733950_RS00745 and EC2733950_RS00795 and EC2733950_RS15160 and EC2733950_RS00725 and EC2733950_RS02785 and EC2733950_RS21410 and EC2733950_RS11620 and EC2733950_RS00705 and EC2733950_RS19340 and EC2733950_RS00720 and EC2733950_RS02880 and EC2733950_RS21830 and EC2733950_RS00770 and EC2733950_RS24655 and EC2733950_RS19535 and EC2733950_RS20975 and EC2733950_RS00730 and EC2733950_RS00735 and EC2733950_RS10740 and EC2733950_RS00775 and EC2733950_RS00785 and EC2733950_RS10720 and EC2733950_RS00765 and EC2733950_RS10725 and EC2733950_RS23345 and unknown gene and EC2733950_RS19335 and EC2733950_RS00830 and EC2733950_RS18685 and EC2733950_RS00780 and EC2733950_RS04515 and EC2733950_RS14590 and unknown gene and EC2733950_RS19540 and EC2733950_RS24945 and EC2733950_RS10420 and EC2733950_RS00755 and EC2733950_RS10735 and EC2733950_RS23335 and EC2733950_RS05105 and EC2733950_RS19790 and EC2733950_RS20015 and EC2733950_RS20980 and EC2733950_RS13140 and EC2733950_RS10750 and (EC2733950_RS23130 or EC2733950_RS03335)

4. RNA transcription
   → RNA transcription  (cytosol)
   Genes: unknown gene and EC2733950_RS00835 and EC2733950_RS18640 and EC2733950_RS15475 and (EC2733950_RS21835 or WP_000239730.1) and unknown gene and EC2733950_RS23355 and EC2733950_RS19255 and EC2733950_RS15715 and EC2733950_RS23350 and EC2733950_RS14260 and unknown gene and (WP_001506288.1 or EC2733950_RS18695)

Boundary reactions, cytosol, leaves the system: 4-Hydroxy-benzyl alcohol; 5-deoxyribose; 5-Methylthio-D-ribose; S-Adenosyl-4-methylthio-2-oxobutanoate; glycolaldehyde; Hydroquinone; Sodium; Biotin; 5-Deoxyadenosine; glycine betaine; KDO(2)-lipid IV(A) with laurate; teichuronic acid (GlcA + GalNac, 45 repeating unit); [ThiS protein].

Boundary reactions, cytosol, both ways: 4,5-dihydroxy-2,3-pentanedione; Produced biomass; Peptidoglycan polymer (n-1 subunits); 5,6-Dimethylbenzimidazole; Sulfur; Thiocarboxy-[ThiS protein].

Boundary reactions, extracellular space, both ways: 1,5-Diaminopentane; 1-hydroxy S-ibuprofen; 1-hydroxy S-ibuprofen-glucuronide; 1-OH-midazolam-glucuronide; 1-OH-midazolam; 2-Dehydro-3-deoxy-D-gluconate; 2-Demethylmenaquinone 8; 2-hydroxy-atorvastatin-acid / ortho-hydroxy-atorvastatin acid; 2-hydroxy-atorvastatin-acyl-glucuronide; 2-hydroxy-atorvastatin-lactone / ortho-hydroxy-atorvastatin lactone; 2-hydroxy-atorvastatin-lactone-glucuronide; 2-hydroxy-S-ibuprofen; 2-hydroxy S-ibuprofen-glucuronide; 2-Hydroxyphenylacetate; 2-Oxobutanoate; 2-Hydroxycarbamazepine; 2-Hydroxy Carbamazepine Glucuronide; 2-Hydroxymetronidazole; 2-Hydroxymetronidazole Glucuronide; (3,4-dihydroxyphenyl)acetate; L-dopa; 3-hydroxy S-ibuprofen; 3-hydroxy S-ibuprofen-glucuronide; 3-Hydroxyphenylacetate; 3-methoxy-acetaminophen; 3-Hydroxycarbamazepine; 3-Hydroxy Carbamazepine Glucuronide; 3-Hydroxydesloratadine; 3-Hydroxydesloratadine Glucuronide; 3-Hydroxy N-Desethylamiodarone (3-Hydroxy_MDEA) (M8); 3-Hydroxy N-Desethylamiodarone Glucuronide (3-Hydroxy_MDEA_Glc) (M15); 3-Hydroxymorphinan; 3-Hydroxymorphinan O-Glucuronide; 4-Aminobutanoate; 4-Aminobenzoate; 4-Dehydroxytempol; 4-Dehydroxytempol 1-O-Glucuronide; 4-OH-midazolam-glucuronide; (4-hydroxyphenyl)acetaldehyde; 4-Hydroxydiclofenac; 4-Hydroxydiclofenac Glucuronide; 4-Hydroxybenzyl Ketoprofen; 4-Hydroxybenzyl Ketoprofen Glucuronide; 4-Hydroxy Levamisole (M1); 4-Hydroxy Levamisole Glucuronide; 4-Hydroxymethamphetamine; 4-Hydroxymethamphetamine Glucuronide; 4-Hydroxypropanolol; 4-Hydroxypropranolol Glucuronide; 4-Hydroxytriazolam; 4-Hydroxy Triazolam Glucuronide; 4-Hydroxyvoriconazole; 4-Hydroxyvoriconazole Glucuronide; 4-OH-midazolam; 5-Aminosalicylic Acid (Mesalamine); 5-Fluorouracil; 5-Methyltetrahydrofolate; 5-Hydroxy-Sulfapyridine; 5-Hydroxy-Sulfapyridine-O-Glucuronide; 5-hydroxy-fluvastatin; 5-hydroxy-fluvastatin-glucuronide; 6-beta-OH-gliclazide; 6-beta-OH-gliclazide-glucuronide; 6-hydroxy-fluvastatin; 6-hydroxy-fluvastatin-glucuronide; 7-Aminoclonazepam; 7-beta-OH-gliclazide; 7-beta-OH-gliclazide-glucuronide; 7-Dehydrochenodeoxycholate; 3alpha,12alpha-Dihydroxy-7-oxo-5beta-cholanate; 7-hydroxy-Efavirenz; 7-hydroxy-Efavirenz Glucuronide; 8,14-Dihydroxyefavirenz; 8,14-Dihydroxyefavirenz Glucuronide; 8-hydroxy-Efavirenz; 8-hydroxy-Efavirenz Glucuronide; chenodeoxycholate; L-cysteate(1-); N-Hydroxylated Phenacetin; N-Hydroxylated Phenacetin Glucuronide; R-6-Hydroxywarfarin; R-6-Hydroxywarfarin Glucuronate; R-7-Hydroxywarfarin; R-7-Hydroxy Warfarin Glucuronate; R-8-Hydroxywarfarin; R-8-Hydroxywarfarin Glucuronate; S-4-Hydroxywarfarin; S-4-Hydroxywarfarin Glucuronate; S-6-Hydroxywarfarin; S-6-Hydroxywarfarin Glucuronate; Acetate; N-Acetyl-5-Aminosalicylic Acid; Acetyl 4-Aminobenzoylglycine; Acetyl 4-Aminobenzoylglycine Glucuronide; Acetoacetate; Acetaldehyde; N-acetyl-D-glucosamine; N-Acetylisoniazid; acetaminophen/ paracetamol; Acetaminophen Glucuronide; Acetaminophen glucuronide; Adenosine; Adenosylcobalamin; 2-Oxoglutarate; D-alanine; L-alanine; L-alanyl-L-aspartate; L-alanyl-L-glutamine; L-alanyl-L-glutamate; L-alanylglycine; L-alanyl-L-histidine; L-alanyl-L-leucine; L-alanyl-L-threonine; Allantoin; 4-Hydroxyalprazolam; 4-Hydroxyalprazolam Glucuronide; Alpha-Hydroxyalprazolam; Alpha-Hydroxyalprazolam Glucuronide; Desmethylalfentanil (AM14); Desmethylalfentanil Glucuronide (AM14 Glucuronide); AM1c (cyclosporine); AM1c-glucuronide (cyclosporine); N-(4-Hydroxyphenyl)Propanamide (AM5); N-(4-Hydroxyphenyl)Propanamide Glucuronide (AM5 Glucuronide); Desmethylnoralfentanil (AM6); Desmethylnoralfentanil Glucuronide (AM6 Glucuronide); Amiodarone; Carboxylamiodarone (M12); Carboxylamiodarone Glucuronide (M19); Amiodarone Glucuronide (M16); 4-Aminobenzoylglycine; 4-Aminobenzoylglycine Glucuronide; Oxidation Product Of M3 M6; Amantadine M6 Glucuronide; 7-Amino Nitrozepam; L-arabinose; Arbutin; L-arginine; L-asparagine; arsenite; arsenate; L-aspartate; atorvastatin-acid; atorvastatin-acyl-glucuronide / G2; atorvastatin-ether-glucuronide -G1; atorvastatin-lactone; atorvastatin-lactone-ether-glucuronide / G3; (Bis-(P-Hydroxyphenyl)-Pyridyl-2-Methane; Bis-(P-Hydroxy-Phenyl)-Pyridyl-2-Methane Glucuronide; BILR 355.

Boundary reactions, extracellular space, both ways: BILR M10; BILR M12; BILR M14; BILR M15; BILR M16; BILR M7; Bosentan; Bosentan Glucuronide; Biotin; Butyrate; butanesulfonate; benzoate; Benzoic Acid Glucuronide; Benzamide; calcium(2+); S-carboxy ibuprofen; S-carboxy ibuprofen glucuronide; Cob(I)alamin; Cob(II)alamin; Carbamazepine; Carbamazepine Glucuronide; Cadmium; CD6168; CD6168 Glucuronide; L-cysteinylglycine; Chloramphenicol; Chloramphenicol 3-Glucuronide; Choline; Cholate; Citrate; Chloride; Celecoxib; Carboxycelecoxib; Carboxycelecoxib Glucuronide; Celecoxib Glucuronide; Clopidogrel Carboxylic Acid; Clopidogrel Acyl-Beta-D-Glucuronide; Carbon dioxide; Co2+; L-Carnitine; cerivastatin-M1; cerivastatin-M23; cytosine; crotonobetaine; Cu2+; cerivastatin-M1-glucuronide; cerivastatin-M23-glucuronide; Cyanate; Cytidine; Clonazepam; Deaminated Amiodarone (M5); Deaminated Amiodarone Glucuronide (M14); 2-deoxyadenosine; Diclofenac; Diclofenac Acyl Glucuronide; deoxycholic acid; Deoxycytidine; Di-N-Desethylamiodarone (DDEA); Di-N-Desethylamiodarone Glucuronide Conjugate (DDEA_Glc); Desmethylastemizole; Desmethylastemozole Glucuronide; Gemcitabine; 2,2-Difluorodeoxyuridine; glycochenodeoxycholate; Deoxyguanosine; 2,3-dihydroxicinnamic acid; 3-(2,3-Dihydroxyphenyl)propanoate; Digoxin; Digoxin 16-Glucuronide; Deoxyinosine; Deleobuvir; Deleobuvir Glucuronide; Dimethylamine; Dimethyl sulfide; Dimethyl sulfoxide; 5-O-Desmethyl Donepezil; 6-O-Desmethyldonepezil; Donepezil Metabolite M11; Donepezil Metabolite M12; Donepezil Metabolite M13; Donepezil Metabolite M14; Donepezil Metabolite M9; Etravarine Dihydroxylated (M4, M5, M6); Etravarine Dihydroxylated Glucuronide; Dihydroxyvoriconazole; Dihydroxyvoriconazole Glucuronide; Dopamine; 2-deoxy-D-ribose; Deoxyuridine; Dextrorphan; Dextrorphan O-Glucuronide; Efavirenz; Efavirenz Glucuronide; Eltrombopag; Eltrombopag Glucuronide (M2); Eltrombopag M3 (Glucuronide Conjugate); Eltrombopag M4 (Glucuronide Conjugate); Estradiol c; 17beta-estradiol 3-glucosiduronic acid; Estriol c; 16-Glucuronide-estriol; Estrone cytosol; estrone 3-glucosiduronic acid; Ethanolamine; ethanesulfonate; Ethanol; Ezetimibe; Ezetimibe Glucuronide; formaldehyde; 5-Fluorocytosine; Fe2+; Fe3+; Ferrichrome; Folate; Formate; D-Fructose; D-Fructuronate; L-Fucose 1-phosphate; Fumarate; fluvastatin; fluvstatin-glucuronide; des-isopropyl-dihydro-fluvastatin-tetranor; des-isopropyl-dihydro-fluvastatin-tetranor-glucuronide; D-Glucose 6-phosphate; D-Galactose; D-Galactarate; D-Galactonate; galactitol; D-Galacturonate; D-Glucosamine; gamma-butyrobetaine; glycocholate; glucuronide-conjugate of 3-methoxy-acetaminophen; D-glucose; D-gluconate; D-glucarate(2-); D-glucuronate; L-glutamine; Galantamine; Galantamine Glucuronide; L-glutamate; Glycine; Glycyl-L-asparagine; Glycyl-L-aspartate; glycine betaine; Glycerol; Glycerol 3-phosphate; glycolate; Gly-Cys; Glycyl-L-glutamine.

Boundary reactions, extracellular space, both ways: Glycyl-L-glutamate; Glycylleucine; Glycyl-L-methionine; Glycylphenylalanine; Glycylproline; Glycyl-L-tyrosine; Gemfibrozil; Gemfibrozil 1-O-Beta-Glucuronide; Gemfibrozil M1 (4-Ring Hydroxylated Metabolite); Gemfibrozil M2 (Benzyl Alcohol Metabolite); Gemfibrozil M3 (Benzoic Acid Metabolite); M3 Glucuronide; M2 Glucuronide; M1 Glucuronide; Guanosine; glucuronide-thiomethyl-acetaminophen conjugate; proton; Hydrogen; Water; Hexadecanoate (n-C16:0); hexanesulfonate; Hg2+; L-histidine; Hesperetin; Hesperetin 3,7-Diglucuronide; Hesperetin 3-O-Glucuronide (Aglycone Of Hesperidin); Hesperetin 3-O-Sulfate; Hesperetin 3-O-Glucuronide 7-Sulfate; Hesperetin 7-O-Glucuronide (Aglycone Of Hesperidin); Hesperetin 7-O-Sulfate; Hesperetin 7-O-Glucuronide 3-Sulfate; Hypoxanthine; ibuprofen-S; ibuprofen acyl glucuronide; L-Idonate; L-isoleucine; Indomethacin; Indomethacin Glucuronide; indole-3-acetate; Indole; Inosine; Indinavir; Indanyl Glucuronide M1; Isethionic acid; Isoniazid; Isosorbide 5-Mononitrate; Isosorbide 5-Mononitrate 2-Beta-D-Glucuronide; potassium; Ketoprofen (2-(3-Benzoylphenyl)Propionic Acid); Ketoprofen Glucuronide; D-lactate; L-lactate; Lactulose; Lactose; L-leucine; Losartan-E3174/ losartan-M6; Losartan; Losartan-N1-glucuronide; Losartan-M4 (glucuronide derivative); Losartan-N2-glucuronide / Losartan-M7; L-lysine; L-malate; Maltose; Maltohexaose; maltotriose; D-Mannose; D-Mannose 6-phosphate; mannotriose (beta-1,4); Midazolam; Midazolam Glucuronide; Midazolam-Glucuronide; Melibiose; methanol; D-Methionine; L-methionine; L-methionyl-L-alanine; L-methionine-R-sulfoxide; L-Methionine Sulfoxide; magnesium; Misonidazole; Misonidazole Glucuronide; Mn2+; D-Mannitol; 3-(n-Morpholino)Propanesulfonic Acid; Menaquinone 7; Menaquinone 8; Morphine; Morphine 3-Glucuronide; Morphine 6-Glucuronide; methanesulfonate; Metronidazole; Metronidazole Beta-D-Glucuronide; Sodium; Nicotinate; Nicotinamide; Nitrosochloramphenicol; Ammonium; NMN; Nitrite; Nitrate; Nisoldipine (M5); Nisoldipine (M5) Glucuronide; Norverapamil; Norverapamil Glucuronide; Nitrazepam, Benzalin, Neozepam; O2; octadecanoate (n-C18:0); O-Desmethylepigalantamine; O-Desmethylepigalantamine Glucuronide; O-Desmethylgalantamine; O-Desmethylgalantamine Glucuronide; Etravarine Monohydroxylated (M1, M2, M3); Etravarine Monohydroxylated Glucuronide (M7); P-Hydroxyphenobarbital; Phenobarbital O-Glucuronide; Ornithine; oxalate(2-); phenylacetate; Lead; p-Cresol; L-phenylalanine; Protoheme; p-hydroxyphenylpropionic acid; 3-(3-Hydroxyphenyl)Propionate Glucuronide; Phenacetin Glucuronide; hydrogenphosphate; Pimelate; (R)-Pantothenate; Propionate; Diphosphate; Phenylpropanoate; L-proline; Probenecid; Probenecid Acyl Beta-D-Glucuronide; Prontosil; Prontosil Glucuronide; Propranolol; Propranolol Glucuronide; Paroxetine Mi; Paroxetine Mii; Paroxetine Mii Glucuronide; Paroxetine Mi Glucuronide; Putrescine; pitavastatin; pitavastatin-glucuronide; pravastatin; pravastatin glucuronide; Pyridoxamine; Pyridoxal; Pyridoxine.

Boundary reactions, extracellular space, both ways: R406; Lactam N-Glucuronide Of R406; R529; Glucuronide R529; R788 (Fostamatinib); Regorafenib; regorafenib-N-ß-glucuronide; Repaglinide; Repaglinide Acyl-Beta-D-Glucuronide; D-ribose; Riboflavin; L-Rhamnose; SKF 104557 (N-Despropyl Ropinirole); SKF 104557 Carbamyl Glucuronide; SKF 96990; SKF 96990 Glucuronide; Hydroxy Ropinirole; SKF 89124 Glucuronide; rosuvastatin; rosuvastatin-glucuronide; Salicin; Sb-611855 (Intermediate Of M3); Sb_Y (Intermediate Of M4); D-glucitol; SCH 488128; SCH 57871; SCH 57871 Glucuronide; selenate; selenite; D-serine; L-serine; Nw 1689 (N-Dealkylated Safinamide); Nw 1689 Acyl Glucuronide; Sulfathiazole; Sulfathiazole Glucuronide; Siroheme; simvastatin-acyl-glucuronide; 2-Sulfamoylacetylphenol; 2-Sulfamoylacetylphenol Glucuronide; simvastatin dihydroxy acid form; SN-38; SN38 glucuronide; sulfate; Spermidine; Sulfinpyrazone; Sulfinpyrazone Glucuronide; Sulfinpyrazone Sulfone; Sulfinpyrazone Sulfone Glucuronide; Sitagliptin; Sitagliptin M3 (Ether Glucuronide Conjugate Of A Hydroxylated Derivative); Sitagliptin M4 (N-Carbomyl Glucuronide Conjugate); Stachyose; Succinate; Sucrose; sulfoacetate; D-Tagaturonate; N-(2-Methyl-3-Chlorophenyl)-Anthranilic Acid; Taurine; taurocholate; taurochenodeoxycholate; Taurodeoxycholic acid; Troglitazone; Troglitazone Glucuronide; 5,6,7,8-Tetrahydrofolate; Thiamin; L-threonine; thiomethyl-sulphoxide-conjugate-acetaminophen; Thymidine; Tolfenamic Acid; Tolfenamic Acid 1A; Tolfenamic Acid 1B; Tolfenamic Acid 1X; Tolfenamic Acid 2; Tolfenamic Acid 2A; Tolfenamic Acid 3; Tolfenamic Acid 4; N-(2-Hydroxymethyl-3-Chlorophenyl)-Anthranilic Acid; N-(2-Hydroxymethyl-3-Chloro-4-Hydroxyphenyl)-Anthranilic Acid; N-(2-Formyl-3-Chlorophenyl) Anthranilic Acid; N-(2-Methyl-3- Chloro-4-Hydroxyphenyl)-Anthranilic Acid; Tolfenamic Acid M4A; N-(2-Methyl-3-Chloro-5-Hydroxyphenyl)-Anthranilic Acid; Tolfenamic Acid M5A; Tolfenamic Acid M5B; N-(2-Carboxy-3-Chlorophenyl)-Anthranilic Acid; N-(2-Methyl-3-Chloro-4-Metoxyphenyl)-Anthranilic Acid; Telmisartan; Telmisartan Glucuronide; trimethylamine; thiomethyl-conjugate-acetaminophen; Trimethylamine N-oxide; Tolcapone; Tolcapone N-Acetyl Amino Metabolite; Tolcapone N-Acetyl Amino Glucuronide; Tolcapone Amine Derivative; Tolcapone Amine Glucuronide; Tolcapone 3-Beta-D-Glucuronide; Tempol 1-O-Glucuronide And 4-O-Glucoside; Tempol 4-O-Glucoside; Tempol 4-O-Glucuronide; Tempol Hydroxylamine; Trehalose; L-tryptophan; thiomethyl-sulphoxide-acetaminophen-glucuronide; thiosulfate(2-); tetradecanoate (n-C14:0); L-tyrosine; uracil; Uridine; L-valine; Xanthine; aldehydo-D-xylose; Zinc.

Genes: EC2733950_RS13775, WP_001400690.1, EC2733950_RS22395, EC2733950_RS08935, EC2733950_RS07965, WP_000072067.1, EC2733950_RS21810, EC2733950_RS23125, EC2733950_RS17915, EC2733950_RS23750, WP_001428195.1, EC2733950_RS18690, WP_000918827.1, EC2733950_RS04220, EC2733950_RS05095, WP_000059111.1, EC2733950_RS21825, EC2733950_RS14645, EC2733950_RS18500, EC2733950_RS02860, EC2733950_RS18445, EC2733950_RS21820, EC2733950_RS24650, EC2733950_RS02020, EC2733950_RS16060, EC2733950_RS24640, EC2733950_RS21415, EC2733950_RS19785, EC2733950_RS15725, EC2733950_RS00840, EC2733950_RS06870, EC2733950_RS00710, EC2733950_RS00790, EC2733950_RS23340, EC2733950_RS00805, EC2733950_RS00820, EC2733950_RS24130, EC2733950_RS17135, EC2733950_RS00740, EC2733950_RS00815, EC2733950_RS03330, EC2733950_RS00750, EC2733950_RS19235, EC2733950_RS15710, EC2733950_RS00800, EC2733950_RS06670, EC2733950_RS02035, EC2733950_RS07915, EC2733950_RS00825, EC2733950_RS00715, EC2733950_RS00875, WP_000004473.1, EC2733950_RS00760, EC2733950_RS00745, EC2733950_RS00795, EC2733950_RS15160, EC2733950_RS00725, EC2733950_RS02785, EC2733950_RS21410, EC2733950_RS11620, EC2733950_RS00705, EC2733950_RS19340, EC2733950_RS00720, EC2733950_RS02880, EC2733950_RS21830, EC2733950_RS00770, EC2733950_RS24655, EC2733950_RS19535, EC2733950_RS20975, EC2733950_RS00730, EC2733950_RS00735, EC2733950_RS10740, EC2733950_RS00775, EC2733950_RS00785, EC2733950_RS10720, EC2733950_RS00765, EC2733950_RS10725, EC2733950_RS23345, EC2733950_RS19335, EC2733950_RS00830, EC2733950_RS18685, EC2733950_RS00780, EC2733950_RS04515, EC2733950_RS14590, EC2733950_RS19540, EC2733950_RS24945, EC2733950_RS10420, EC2733950_RS00755, EC2733950_RS10735, EC2733950_RS23335, EC2733950_RS05105, EC2733950_RS19790, EC2733950_RS20015, EC2733950_RS20980, EC2733950_RS13140, EC2733950_RS10750, EC2733950_RS23130, EC2733950_RS03335, EC2733950_RS00835, EC2733950_RS18640, EC2733950_RS15475, EC2733950_RS21835, WP_000239730.1, EC2733950_RS23355, EC2733950_RS19255, EC2733950_RS15715, EC2733950_RS23350, EC2733950_RS14260, WP_001506288.1, EC2733950_RS18695

Subsystem: Exchange/demand reaction